# Biosynthesis of cofactors - Sporomusa termitida (part 2 of 2)
KEGG pathway sted01240
Organism: Sporomusa termitida (Prokaryotes > Bacteria > other Bacillota > Sporomusa)
Projected from a reference pathway through KEGG orthologs, so not all of it need apply to this organism.

## Menaquinone biosynthesis, chorismate (+ polyprenyl-PP) => menaquinol (module M00116, partly present)
8) 1,4-Dihydroxy-2-naphthoate + all-trans-Polyprenyl diphosphate => Demethylmenaquinol. Reaction R10757. No gene is listed for this step.
9) Demethylmenaquinol => Menaquinol. Reaction R09736. No gene is listed for this step.

## Heme biosynthesis, plants and bacteria, glutamate => heme (module M00121, partly present)
1) L-Glutamate => L-Glutamyl-tRNA(Glu). tRNA(Glu) + L-Glutamate + ATP <=> L-Glutamyl-tRNA(Glu) + Diphosphate + AMP (R05578, EC 6.1.1.17, 6.1.1.24). Catalysed by glutamyl-tRNA synthetase: gltX2 (SPTER_35820); nondiscriminating glutamyl-tRNA synthetase: gltX (SPTER_00220).
2) L-Glutamyl-tRNA(Glu) => (S)-4-Amino-5-oxopentanoate. L-Glutamyl-tRNA(Glu) + NADPH + H+ <=> (S)-4-Amino-5-oxopentanoate + tRNA(Glu) + NADP+ (R04109, EC 1.2.1.70). Catalysed by glutamyl-tRNA reductase: hemA_1 (SPTER_41980).
3) (S)-4-Amino-5-oxopentanoate => 5-Aminolevulinate. 5-Aminolevulinate <=> (S)-4-Amino-5-oxopentanoate (R02272, EC 5.4.3.8). Catalysed by glutamate-1-semialdehyde 2,1-aminomutase: hemL (SPTER_41940).
4) 5-Aminolevulinate => Porphobilinogen. 2 5-Aminolevulinate <=> Porphobilinogen + 2 H2O (R00036, EC 4.2.1.24). Catalysed by porphobilinogen synthase: hemB (SPTER_41950).
5) Porphobilinogen => Hydroxymethylbilane. 4 Porphobilinogen + H2O <=> Hydroxymethylbilane + 4 Ammonia (R00084, EC 2.5.1.61). Catalysed by hydroxymethylbilane synthase: hemC (SPTER_41970).
6) Hydroxymethylbilane => Uroporphyrinogen III. Hydroxymethylbilane <=> Uroporphyrinogen III + H2O (R03165, EC 4.2.1.75). Catalysed by uroporphyrinogen III methyltransferase / synthase: cysG_1.
7) Uroporphyrinogen III => Coproporphyrinogen III. Uroporphyrinogen III <=> Coproporphyrinogen III + 4 CO2 (R03197, EC 4.1.1.37). Catalysed by uroporphyrinogen decarboxylase: hemE_2 (SPTER_05110), hemE_4 (SPTER_05260), hemE_5 (SPTER_05310), hemE_6 (SPTER_05390), hemE_10 (SPTER_37070).
8) Coproporphyrinogen III => Protoporphyrinogen IX. Reaction R03220 or R06895. No gene is listed for this step.
9) Protoporphyrinogen IX => Protoporphyrin. Reaction R03222 or R09489 or R12605. No gene is listed for this step.
10) Protoporphyrin => Heme. Reaction R00310. No gene is listed for this step.

## Thiamine biosynthesis, prokaryotes, AIR (+ DXP/tyrosine) => TMP/TPP (module M00127, partly present)
1) Sulfur-carrier protein => Adenylyl-[sulfur-carrier protein]. Reaction R07459. No gene is listed for this step.
2) Adenylyl-[sulfur-carrier protein] => Thiocarboxy-[sulfur-carrier protein]. Reaction R07461. No gene is listed for this step.
3) New starting compound: L-Tyrosine => Iminoglycine. L-Tyrosine + S-Adenosyl-L-methionine + Reduced acceptor <=> Iminoglycine + 4-Cresol + 5'-Deoxyadenosine + L-Methionine + Acceptor (R10246, EC 4.1.99.19). Catalysed by 2-iminoacetate synthase: thiH (SPTER_22510), bioB_3 (SPTER_24200).
4) 1-Deoxy-D-xylulose 5-phosphate + Iminoglycine + Thiocarboxy-[sulfur-carrier protein] => 2-[(2R,5Z)-2-Carboxy-4-methylthiazol-5(2H)-ylidene]ethyl phosphate. 1-Deoxy-D-xylulose 5-phosphate + Iminoglycine + Thiocarboxy-[sulfur-carrier protein] <=> 2-[(2R,5Z)-2-Carboxy-4-methylthiazol-5(2H)-ylidene]ethyl phosphate + Sulfur-carrier protein + 2 H2O (R10247, EC 2.8.1.10). Catalysed by thiazole synthase: thiG (SPTER_22520).
5) 2-[(2R,5Z)-2-Carboxy-4-methylthiazol-5(2H)-ylidene]ethyl phosphate => 2-(2-Carboxy-4-methylthiazol-5-yl)ethyl phosphate. Reaction R09977. No gene is listed for this step.
6) New starting compound: Aminoimidazole ribotide => 4-Amino-2-methyl-5-(phosphooxymethyl)pyrimidine. Aminoimidazole ribotide + S-Adenosyl-L-methionine <=> 4-Amino-2-methyl-5-(phosphooxymethyl)pyrimidine + 5'-Deoxyadenosine + L-Methionine + Formate + CO (R03472, EC 4.1.99.17). Catalysed by phosphomethylpyrimidine synthase: bzaF (SPTER_09360).
7) 4-Amino-2-methyl-5-(phosphooxymethyl)pyrimidine => 4-Amino-5-hydroxymethyl-2-methylpyrimidine diphosphate. ATP + 4-Amino-2-methyl-5-(phosphooxymethyl)pyrimidine <=> ADP + 4-Amino-5-hydroxymethyl-2-methylpyrimidine diphosphate (R04509, EC 2.7.4.7). Catalysed by hydroxymethylpyrimidine/phosphomethylpyrimidine kinase: thiD (SPTER_46510).
8) 4-Amino-5-hydroxymethyl-2-methylpyrimidine diphosphate + 2-(2-Carboxy-4-methylthiazol-5-yl)ethyl phosphate => Thiamin monophosphate. 4-Amino-5-hydroxymethyl-2-methylpyrimidine diphosphate + 2-(2-Carboxy-4-methylthiazol-5-yl)ethyl phosphate <=> Thiamin monophosphate + Diphosphate + CO2 (R10712, EC 2.5.1.3). Catalysed by thiamine-phosphate pyrophosphorylase: thiE (SPTER_22500).
9) Thiamin monophosphate => Thiamin diphosphate. ATP + Thiamin monophosphate <=> ADP + Thiamin diphosphate (R00617, EC 2.7.4.16). Catalysed by thiamine-monophosphate kinase: thiL (SPTER_08550).

## De novo pyrimidine biosynthesis, glutamine (+ PRPP) => UMP (module M00051, partly present)
1) L-Glutamine => Carbamoyl phosphate. 2 ATP + L-Glutamine + HCO3- + H2O <=> 2 ADP + Orthophosphate + L-Glutamate + Carbamoyl phosphate (R00575, EC 6.3.5.5). Catalysed by carbamoyl-phosphate synthase large subunit: carB (SPTER_23410); carbamoyl-phosphate synthase small subunit: carA_2 (SPTER_23420).
2) Carbamoyl phosphate => N-Carbamoyl-L-aspartate. Carbamoyl phosphate + L-Aspartate <=> Orthophosphate + N-Carbamoyl-L-aspartate (R01397, EC 2.1.3.2). Catalysed by aspartate carbamoyltransferase catalytic subunit: pyrB (SPTER_23440).
3) N-Carbamoyl-L-aspartate => (S)-Dihydroorotate. (S)-Dihydroorotate + H2O <=> N-Carbamoyl-L-aspartate (R01993, EC 3.5.2.3). Catalysed by dihydroorotase: pyrC (SPTER_23430).
4) (S)-Dihydroorotate => Orotate. (S)-Dihydroorotate + NAD+ <=> Orotate + H+ + NADH (R01869, EC 1.3.1.14). Catalysed by dihydroorotate dehydrogenase electron transfer subunit: pyrK_1 (SPTER_20890), pyrK_2 (SPTER_23400); dihydroorotate dehydrogenase (NAD+) catalytic subunit: pyrD (SPTER_23390).
5) Orotate + 5-Phospho-alpha-D-ribose 1-diphosphate => Orotidine 5'-phosphate. Orotidine 5'-phosphate + Diphosphate <=> Orotate + 5-Phospho-alpha-D-ribose 1-diphosphate (R01870, EC 2.4.2.10). Catalysed by orotate phosphoribosyltransferase: pyrE (SPTER_23370).
6) Orotidine 5'-phosphate => UMP. Orotidine 5'-phosphate <=> UMP + CO2 (R00965, EC 4.1.1.23). Catalysed by orotidine-5'-phosphate decarboxylase: pyrF (SPTER_23380).

## Pimeloyl-ACP biosynthesis, BioC-BioH pathway, malonyl-ACP => pimeloyl-ACP (module M00572, partly present)
1) Malonyl-[acyl-carrier protein] => Malonyl-[acp] methyl ester. Reaction R09543. No gene is listed for this step.
2) Malonyl-[acp] methyl ester => 3-Ketoglutaryl-[acp] methyl ester. Malonyl-[acp] methyl ester + Malonyl-[acyl-carrier protein] <=> 3-Ketoglutaryl-[acp] methyl ester + CO2 + Acyl-carrier protein (R10115, EC 2.3.1.179). Catalysed by 3-oxoacyl-[acyl-carrier-protein] synthase II: fabF (SPTER_17520).
3) 3-Ketoglutaryl-[acp] methyl ester => 3-Hydroxyglutaryl-[acp] methyl ester. 3-Ketoglutaryl-[acp] methyl ester + NADPH + H+ <=> 3-Hydroxyglutaryl-[acp] methyl ester + NADP+ (R10116, EC 1.1.1.100). Catalysed by 3-oxoacyl-[acyl-carrier protein] reductase: fabG_2 (SPTER_16020), fabG_3 (SPTER_17490), fabG_4 (SPTER_47350).
4) 3-Hydroxyglutaryl-[acp] methyl ester => Enoylglutaryl-[acp] methyl ester. 3-Hydroxyglutaryl-[acp] methyl ester <=> Enoylglutaryl-[acp] methyl ester + H2O (R10117, EC 4.2.1.59). Catalysed by 3-hydroxyacyl-[acyl-carrier-protein] dehydratase: fabZ (SPTER_34920).
5) Enoylglutaryl-[acp] methyl ester => Glutaryl-[acp] methyl ester. Reaction R10118. No gene is listed for this step.
6) Glutaryl-[acp] methyl ester => 3-Ketopimeloyl-[acp] methyl ester. Glutaryl-[acp] methyl ester + Malonyl-[acyl-carrier protein] <=> 3-Ketopimeloyl-[acp] methyl ester + CO2 + Acyl-carrier protein (R10119, EC 2.3.1.179). Catalysed by 3-oxoacyl-[acyl-carrier-protein] synthase II: fabF.
7) 3-Ketopimeloyl-[acp] methyl ester => 3-Hydroxypimeloyl-[acp] methyl ester. 3-Ketopimeloyl-[acp] methyl ester + NADPH + H+ <=> 3-Hydroxypimeloyl-[acp] methyl ester + NADP+ (R10120, EC 1.1.1.100). Catalysed by 3-oxoacyl-[acyl-carrier protein] reductase: fabG_2, fabG_3, fabG_4.
8) 3-Hydroxypimeloyl-[acp] methyl ester => Enoylpimeloyl-[acp] methyl ester. 3-Hydroxypimeloyl-[acp] methyl ester <=> Enoylpimeloyl-[acp] methyl ester + H2O (R10121, EC 4.2.1.59). Catalysed by 3-hydroxyacyl-[acyl-carrier-protein] dehydratase: fabZ.
9) Enoylpimeloyl-[acp] methyl ester => Pimeloyl-[acyl-carrier protein] methyl ester. Reaction R10122. No gene is listed for this step.
10) Pimeloyl-[acyl-carrier protein] methyl ester => Pimeloyl-[acyl-carrier protein]. Reaction R09725. No gene is listed for this step.

## NAD biosynthesis, aspartate => quinolinate => NAD (module M00115, partly present)
1) L-Aspartate => Iminoaspartate. L-Aspartate + NAD+ <=> Iminoaspartate + NADH + H+ (R07410, EC 1.4.1.21). Catalysed by aspartate dehydrogenase: nadX (SPTER_11050). Alternatively: L-Aspartate + NADP+ <=> Iminoaspartate + NADPH + H+ (R07407, EC 1.4.1.21). Catalysed by aspartate dehydrogenase: nadX.
2) Iminoaspartate => Quinolinate. Reaction R04292. No gene is listed for this step.
3) Quinolinate => Nicotinate D-ribonucleotide. Nicotinate D-ribonucleotide + Diphosphate + CO2 <=> Quinolinate + 5-Phospho-alpha-D-ribose 1-diphosphate (R03348, EC 2.4.2.19). Catalysed by nicotinate-nucleotide pyrophosphorylase (carboxylating): nadC (SPTER_37000).
4) Nicotinate D-ribonucleotide => Deamino-NAD+. ATP + Nicotinate D-ribonucleotide <=> Diphosphate + Deamino-NAD+ (R03005, EC 2.7.7.18). Catalysed by nicotinate-nucleotide adenylyltransferase: nadD (SPTER_14580).
5) Deamino-NAD+ => NAD+. ATP + Deamino-NAD+ + L-Glutamine + H2O <=> AMP + Diphosphate + NAD+ + L-Glutamate (R00257, EC 6.3.5.1). Catalysed by NAD+ synthase (glutamine-hydrolysing): nadE (SPTER_25160).

## Molybdenum cofactor biosynthesis, GTP => molybdenum cofactor (module M00880, partly present)
1) GTP => (8S)-3',8-Cyclo-7,8-dihydroguanosine 5'-triphosphate. GTP + S-Adenosyl-L-methionine + Reduced acceptor <=> (8S)-3',8-Cyclo-7,8-dihydroguanosine 5'-triphosphate + 5'-Deoxyadenosine + L-Methionine + Acceptor (R09394, EC 4.1.99.22). Catalysed by GTP 3',8-cyclase: moaA_1 (SPTER_24330), moaA_2 (SPTER_28310), moaA_3 (SPTER_30750).
2) (8S)-3',8-Cyclo-7,8-dihydroguanosine 5'-triphosphate => Precursor Z. (8S)-3',8-Cyclo-7,8-dihydroguanosine 5'-triphosphate + H2O <=> Precursor Z + Diphosphate (R11372, EC 4.6.1.17). Catalysed by cyclic pyranopterin monophosphate synthase: moaC_1 (SPTER_24290), moaC_2 (SPTER_30740).
3) Precursor Z => Molybdopterin. Reaction R09395. No gene is listed for this step.
4) Molybdopterin => Adenylated molybdopterin. ATP + Molybdopterin <=> Diphosphate + Adenylated molybdopterin (R09726, EC 2.7.7.75). Catalysed by molybdopterin adenylyltransferase: mog (SPTER_24270).
5) Adenylated molybdopterin => Molybdoenzyme molybdenum cofactor. Adenylated molybdopterin + Molybdate <=> Molybdoenzyme molybdenum cofactor + AMP + H2O (R09735, EC 2.10.1.1). Catalysed by molybdopterin molybdotransferase: moeA_1 (SPTER_13880), moeA_2 (SPTER_28240), moeA_3 (SPTER_30710).

## Menaquinone biosynthesis, modified futalosine pathway (module M00931, partly present)
1) Chorismate => 3-[(1-Carboxyvinyl)oxy]benzoate. Chorismate <=> 3-[(1-Carboxyvinyl)oxy]benzoate + H2O (R10666, EC 4.2.1.151). Catalysed by chorismate dehydratase: mqnA (SPTER_38980).
2) 3-[(1-Carboxyvinyl)oxy]benzoate => 6-Amino-6-deoxyfutalosine. S-Adenosyl-L-methionine + 3-[(1-Carboxyvinyl)oxy]benzoate + H2O <=> 6-Amino-6-deoxyfutalosine + L-Methionine + HCO3- (R10667, EC 2.5.1.120). Catalysed by aminodeoxyfutalosine synthase: mqnE (SPTER_38990).
3) 6-Amino-6-deoxyfutalosine => Dehypoxanthine futalosine. Reaction R10668. No gene is listed for this step.
4) Dehypoxanthine futalosine => Cyclic dehypoxanthine futalosine. Dehypoxanthine futalosine + S-Adenosyl-L-methionine <=> Cyclic dehypoxanthine futalosine + 5'-Deoxyadenosine + L-Methionine (R08588, EC 1.21.98.1). Catalysed by cyclic dehypoxanthinyl futalosine synthase: mqnC (SPTER_38970).
5) Cyclic dehypoxanthine futalosine => 1,4-Dihydroxy-6-naphthoate. Reaction R08589. No gene is listed for this step.

## Further reactions
* 4-Hydroxybenzoate + all-trans-Polyprenyl diphosphate => 4-Hydroxy-3-polyprenylbenzoate. all-trans-Polyprenyl diphosphate + 4-Hydroxybenzoate <=> 4-Hydroxy-3-polyprenylbenzoate + Diphosphate (R05000, EC 2.5.1.39). Catalysed by 4-hydroxybenzoate polyprenyltransferase: ubiA (SPTER_13610).
* 4-Hydroxy-3-polyprenylbenzoate => 2-Polyprenylphenol. 2-Polyprenylphenol + CO2 <=> 4-Hydroxy-3-polyprenylbenzoate (R04985, EC 4.1.1.98). Catalysed by 4-hydroxy-3-polyprenylbenzoate decarboxylase: ubiD_1 (SPTER_13600); flavin prenyltransferase: bsdB_1 (SPTER_09810), ecdB (SPTER_28270), bsdB_2 (SPTER_31780), bsdB_3 (SPTER_35690).
* 7,8-Dihydroneopterin => 6-(Hydroxymethyl)-7,8-dihydropterin. 7,8-Dihydroneopterin <=> Glycolaldehyde + 6-(Hydroxymethyl)-7,8-dihydropterin (R03504, EC 4.1.2.25). Catalysed by 7,8-dihydroneopterin aldolase/epimerase/oxygenase: folB (SPTER_18020).
* 6-(Hydroxymethyl)-7,8-dihydropterin => Dihydropteroate. 6-(Hydroxymethyl)-7,8-dihydropterin + 4-Aminobenzoate <=> Dihydropteroate + H2O (R03066, EC 2.5.1.15). Catalysed by dihydropteroate synthase: SPTER_18010.
* 6-Hydroxymethyl-7,8-dihydropterin diphosphate => Dihydropteroate. 6-Hydroxymethyl-7,8-dihydropterin diphosphate + 4-Aminobenzoate <=> Diphosphate + Dihydropteroate (R03067, EC 2.5.1.15). Catalysed by dihydropteroate synthase: SPTER_18010.
* Dihydropteroate => Dihydrofolate. ATP + Dihydropteroate + L-Glutamate <=> ADP + Orthophosphate + Dihydrofolate (R02237, EC 6.3.2.12, 6.3.2.17). Catalysed by dihydrofolate synthase / folylpolyglutamate synthase: fpgS (SPTER_13980).
* D-Glucose 1-phosphate => UDP-glucose. UTP + D-Glucose 1-phosphate <=> Diphosphate + UDP-glucose (R00289, EC 2.7.7.9). Catalysed by UTP--glucose-1-phosphate uridylyltransferase: gtaB (SPTER_34530).
* 2-Oxo-3-hydroxy-4-phosphobutanoate <=> O-Phospho-4-hydroxy-L-threonine. O-Phospho-4-hydroxy-L-threonine + 2-Oxoglutarate <=> 2-Oxo-3-hydroxy-4-phosphobutanoate + L-Glutamate (R05085, EC 2.6.1.52). Catalysed by phosphoserine aminotransferase: serC (SPTER_43040).
* O-Phospho-4-hydroxy-L-threonine => 2-Amino-3-oxo-4-phosphonooxybutyrate. O-Phospho-4-hydroxy-L-threonine + NAD+ <=> 2-Amino-3-oxo-4-phosphonooxybutyrate + NADH + H+ (R05681, EC 1.1.1.262). Catalysed by 4-hydroxythreonine-4-phosphate dehydrogenase: pdxA2_1 (SPTER_01350).
* 2-Amino-3-oxo-4-phosphonooxybutyrate => 3-Amino-2-oxopropyl phosphate. 2-Amino-3-oxo-4-phosphonooxybutyrate <=> 3-Amino-2-oxopropyl phosphate + CO2 (R07406, EC 1.1.1.262). Catalysed by 4-hydroxythreonine-4-phosphate dehydrogenase: pdxA2_1.
* Thiamin monophosphate => Thiamine. Thiamin monophosphate + H2O <=> Thiamine + Orthophosphate (R02135, EC 3.1.3.1). Catalysed by alkaline phosphatase: SPTER_23130.
* Thiamine => Thiamin diphosphate. ATP + Thiamine <=> AMP + Thiamin diphosphate (R00619, EC 2.7.6.2). Catalysed by thiamine pyrophosphokinase: SPTER_11150.
* Pimelate => Pimeloyl-CoA. ATP + Pimelate + CoA <=> AMP + Diphosphate + Pimeloyl-CoA (R03209, EC 6.2.1.14). Catalysed by 6-carboxyhexanoate--CoA ligase: bioW (SPTER_12670).
* (2R)-O-Phospho-3-sulfolactate => (2R)-3-Sulfolactate. (2R)-O-Phospho-3-sulfolactate + H2O <=> (2R)-3-Sulfolactate + Orthophosphate (R05789, EC 3.1.3.71). Catalysed by 2-phosphosulfolactate phosphatase: comB (SPTER_43670).
* 8-Amino-7-(carboxyamino)nonanoate => Dethiobiotin. 8-Amino-7-(carboxyamino)nonanoate + ATP <=> Dethiobiotin + ADP + Orthophosphate (R12934, EC 6.3.3.3). Catalysed by dethiobiotin synthetase: bioD1.
* 7,8-Dihydroneopterin 3'-triphosphate => 7,8-Dihydroneopterin. 7,8-Dihydroneopterin 3'-triphosphate + 3 H2O <=> 7,8-Dihydroneopterin + 3 Orthophosphate (R04620, EC 3.1.3.1). Catalysed by alkaline phosphatase: SPTER_23130.
* Chorismate => 4-Amino-4-deoxychorismate. Chorismate + L-Glutamine <=> 4-Amino-4-deoxychorismate + L-Glutamate (R01716, EC 2.6.1.85). Catalysed by para-aminobenzoate synthetase component II: pabA_1 (SPTER_13830); para-aminobenzoate synthetase component I: pabB (SPTER_13840).
* Phylloquinone => Phylloquinol. Phylloquinone + NADH + H+ <=> Phylloquinol + NAD+ (R03816, EC 1.6.5.2). Catalysed by NAD(P)H dehydrogenase (quinone): pnpB (SPTER_47250).
* GTP => 7,8-Dihydroneopterin 3'-triphosphate. GTP + H2O <=> 7,8-Dihydroneopterin 3'-triphosphate + Formate (R00424, EC 3.5.4.16). Catalysed by GTP cyclohydrolase IB: folE2 (SPTER_16720).
* 7,8-Dihydroneopterin 3'-triphosphate => 6-Pyruvoyltetrahydropterin. 7,8-Dihydroneopterin 3'-triphosphate <=> 6-Pyruvoyltetrahydropterin + Triphosphate (R04286, EC 4.2.3.12). Catalysed by 6-pyruvoyltetrahydropterin/6-carboxytetrahydropterin synthase: SPTER_19720.
* 4-Methyl-5-(2-phosphooxyethyl)thiazole + 4-Amino-5-hydroxymethyl-2-methylpyrimidine diphosphate => Thiamin monophosphate. 4-Amino-5-hydroxymethyl-2-methylpyrimidine diphosphate + 4-Methyl-5-(2-phosphooxyethyl)thiazole <=> Diphosphate + Thiamin monophosphate (R03223, EC 2.5.1.3). Catalysed by thiamine-phosphate pyrophosphorylase: thiE.
* Menaquinone => Menaquinol. Menaquinone + H+ + NADH <=> Menaquinol + NAD+ (R02964, EC 1.6.5.2). Catalysed by NAD(P)H dehydrogenase (quinone): pnpB.
* NAD+ => NADP+. ATP + NAD+ <=> ADP + NADP+ (R00104, EC 2.7.1.23). Catalysed by NAD+ kinase: nadK (SPTER_21300).
* Tetrahydrofolate <=> THF-L-glutamate. ATP + Tetrahydrofolate + L-Glutamate <=> ADP + Orthophosphate + THF-L-glutamate (R00942, EC 6.3.2.17). Catalysed by dihydrofolate synthase / folylpolyglutamate synthase: fpgS.
* 4-Amino-5-hydroxymethyl-2-methylpyrimidine => 4-Amino-2-methyl-5-(phosphooxymethyl)pyrimidine. ATP + 4-Amino-5-hydroxymethyl-2-methylpyrimidine <=> ADP + 4-Amino-2-methyl-5-(phosphooxymethyl)pyrimidine (R03471, EC 2.7.1.49). Catalysed by hydroxymethylpyrimidine/phosphomethylpyrimidine kinase: thiD.
* Enzyme N6-(dihydrolipoyl)lysine <=> Enzyme N6-(lipoyl)lysine. Enzyme N6-(dihydrolipoyl)lysine + NAD+ <=> Enzyme N6-(lipoyl)lysine + NADH + H+ (R07618, EC 1.8.1.4). Catalysed by dihydrolipoyl dehydrogenase: lpd (SPTER_40100).
* Pyridoxal <=> Pyridoxal phosphate. ATP + Pyridoxal <=> ADP + Pyridoxal phosphate (R00174, EC 2.7.1.35). Catalysed by pyridoxine kinase: pdxK (SPTER_04170).
* L-Methionine => S-Adenosyl-L-methionine. Orthophosphate + Diphosphate + S-Adenosyl-L-methionine <=> ATP + L-Methionine + H2O (R00177, EC 2.5.1.6). Catalysed by S-adenosylmethionine synthetase: metK_1 (SPTER_05970), metK_2 (SPTER_20110).
* Nicotinate => Nicotinate D-ribonucleotide. Nicotinate D-ribonucleotide + Diphosphate + ADP + Orthophosphate <=> Nicotinate + 5-Phospho-alpha-D-ribose 1-diphosphate + ATP + H2O + H+ (R01724, EC 6.3.4.21). Catalysed by nicotinate phosphoribosyltransferase: pncB2 (SPTER_01250).
* Cob(I)alamin => Cobamide coenzyme. ATP + Cob(I)alamin <=> Triphosphate + Cobamide coenzyme (R01492, EC 2.5.1.17). Catalysed by cob(I)alamin adenosyltransferase: yvqK; cob(I)alamin adenosyltransferase: cobO.
* Pyridoxine <=> Pyridoxine phosphate. ATP + Pyridoxine <=> ADP + Pyridoxine phosphate (R01909, EC 2.7.1.35). Catalysed by pyridoxine kinase: pdxK.
* L-Cysteine => [Enzyme]-S-sulfanylcysteine. [Enzyme]-cysteine + L-Cysteine <=> [Enzyme]-S-sulfanylcysteine + L-Alanine (R07460, EC 2.8.1.7). Catalysed by cysteine desulfurase: iscS_1 (SPTER_21710), iscS_2 (SPTER_32210).
* Octanoic acid => [Lipoyl-carrier protein E2]-N6-octanoyl-L-lysine. ATP + Octanoic acid + Lipoyl-carrier protein E2 <=> [Lipoyl-carrier protein E2]-N6-octanoyl-L-lysine + AMP + Diphosphate (R12429, EC 6.3.1.20). Catalysed by lipoate---protein ligase: lipM_1 (SPTER_30030), lipM_2 (SPTER_30080).
* THF-polyglutamate <=> THF-polyglutamate. ATP + THF-polyglutamate(n) + L-Glutamate <=> ADP + Orthophosphate + THF-polyglutamate(n+1) (R04241, EC 6.3.2.17). Catalysed by dihydrofolate synthase / folylpolyglutamate synthase: fpgS.

## Other genes on the map
* folK (SPTER_18030): 2-amino-4-hydroxy-6-hydroxymethyldihydropteridine pyrophosphokinase [K00950; EC 2.7.6.3]

## Modules complete in this genome
* Riboflavin biosynthesis, plants and bacteria, GTP => riboflavin/FMN/FAD (M00125)
* Adenine ribonucleotide biosynthesis, IMP => ADP,ATP (M00049)
* Pyrimidine ribonucleotide biosynthesis, UMP => UDP/UTP,CDP/CTP (M00052)
* C1-unit interconversion, prokaryotes (M00140)
* Pantothenate biosynthesis, valine/L-aspartate => pantothenate (M00119)
* Coenzyme A biosynthesis, pantothenate => CoA (M00120)
* Biotin biosynthesis, pimeloyl-ACP/CoA => biotin (M00123)
* Biotin biosynthesis, BioW pathway, pimelate => pimeloyl-CoA => biotin (M00577)
* Heme biosynthesis, archaea, siroheme => heme (M00847)
* Lipoic acid biosynthesis, plants and bacteria, octanoyl-ACP => dihydrolipoyl-E2/H (M00881)
* Cobalamin biosynthesis, anaerobic, uroporphyrinogen III => sirohydrochlorin => cobyrinate a,c-diamide (M00924)
